A KEGG organism pathway
Organism: Prochlorococcus marinus MIT 9313 (Prokaryotes > Bacteria > Cyanobacteriota > Prochlorococcus)
Genes are placed on KEGG's reference pathway by orthology. The organism may not use every step.

Genes:
* PMT_0079: putative DNA mismatch repair protein [K03555]
* PMT_1546: putative DNA mismatch repair protein MutS family [K07456]
* PMT_1917: UvrD/REP helicase [K03657; EC 5.6.2.4]
* PMT_1641: Exonuclease VII, large subunit [K03601; EC 3.1.11.6]
* PMT_1642: hypothetical protein [K03602; EC 3.1.11.6]
* PMT_0761: Single-stranded DNA-specific exonuclease [K07462; EC 3.1.-.-]
* PMT_0141: single-stranded DNA-binding protein [K03111]
* PMT_0647: DNA polymerase III, alpha subunit [K02337; EC 2.7.7.7]
* PMT_0001: DNA polymerase III, beta chain [K02338; EC 2.7.7.7]
* PMT_0059: DNA polymerase, gamma and tau subunits [K02343; EC 2.7.7.7]
* PMT_0074: conserved hypothetical protein [K02340; EC 2.7.7.7]
* PMT_1989: DNA polymerase III, delta prime subunit [K02341; EC 2.7.7.7]
* PMT_0386: possible DNA polymerase III, epsilon subunit [K02342; EC 2.7.7.7]
* PMT_2184: NAD-dependent DNA ligase [K01972; EC 6.5.1.2]

Name of this pathway: Mismatch repair - Prochlorococcus marinus MIT 9313
KEGG pathway pmt03430
Class: Genetic Information Processing > Replication and repair
